One subsystem of Acidovorax_sp__Leaf84_SEED_model (roschlec/phdproject), a genome-scale metabolic model of Acidovorax sp. Leaf84: 9 reactions and 8 genes.
The model file names no subsystems; reactions are grouped by the subsystem or pathway that their identifiers have in BiGG, VMH, KEGG or MetaCyc, so a group may be only a fragment of its pathway.

- H2O + N-acetyl-LL-2,6-diaminopimelate <-> Acetate + LL-2,6-Diaminopimelate in the cytosol_0. N6-Acetyl-LL-2,6-diaminoheptanedioate amidohydrolase (EC 3.5.1.47), encoded by fig|1736240.5.peg.2625.
- LL-2,6-Diaminopimelate <-> meso-2,6-Diaminopimelate in the cytosol_0. LL-2,6-Diaminoheptanedioate 2-epimerase (EC 5.1.1.7), encoded by fig|1736240.5.peg.2078.
- ATP + meso-2,6-Diaminopimelate + UDP-N-acetylmuramoyl-L-alanyl-D-glutamate -> ADP + Phosphate + H+ + UDP-N-acetylmuramoyl-L-alanyl-D-gamma-glutamyl-meso-2-6-diaminopimelate in the cytosol_0. UDP N acetylmuramoyl L alanyl D glutamate L meso 2 6 diaminoheptanedioate gamma ligase ADP forming (EC 6.3.2.13), encoded by fig|1736240.5.peg.2092.
- ATP + Ala-Ala + UDP-N-acetylmuramoyl-L-alanyl-D-gamma-glutamyl-meso-2-6-diaminopimelate -> ADP + Phosphate + H+ + UDP-N-acetylmuramoyl-L-alanyl-D-glutamyl-6-carboxy-L-lysyl-D-alanyl- D-alanine in the cytosol_0. UDP N acetylmuramoyl L alanyl D glutamyl meso 2 6 diaminoheptanedioate D alanyl D alanine ligaseADP forming (EC 6.3.2.10, 6.3.2.15), encoded by fig|1736240.5.peg.2093.
- H+ + meso-2,6-Diaminopimelate <-> CO2 + L-Lysine in the cytosol_0. meso 2 6 diaminoheptanedioate carboxy lyase L lysine forming (EC 4.1.1.20), encoded by fig|1736240.5.peg.3305.
- H2O + N-Succinyl-L-2,6-diaminopimelate <-> Succinate + LL-2,6-Diaminopimelate in the cytosol_0. N-Succinyl-LL-2,6-diaminoheptanedioate amidohydrolase (EC 3.5.1.18), encoded by fig|1736240.5.peg.5031.
- L-2-Amino-6-oxopimelate -> H2O + H+ + tetrahydrodipicolinate in the cytosol_0. rxn03012 (EC 3.5.99.-), encoded by unknown gene.
- 2-Oxoglutarate + N-Succinyl-L-2,6-diaminopimelate <-> L-Glutamate + N-Succinyl-L-2-amino-6-oxopimelate in the cytosol_0. N Succinyl L 2 6 diaminoheptanedioate 2 oxoglutarate amino transferase (EC 2.6.1.17), encoded by fig|1736240.5.peg.5028.
- CoA + N-Succinyl-L-2-amino-6-oxopimelate -> H2O + Succinyl-CoA + tetrahydrodipicolinate in the cytosol_0. Succinyl CoA 2 3 4 5 tetrahydropyridine 2 6 dicarboxylate N succinyltransferase (EC 2.3.1.117), encoded by fig|1736240.5.peg.5029 or fig|1736240.5.peg.5029.

Genes: fig|1736240.5.peg.2078, fig|1736240.5.peg.2625, fig|1736240.5.peg.2092, fig|1736240.5.peg.3305, fig|1736240.5.peg.5028, fig|1736240.5.peg.2093, fig|1736240.5.peg.5029, fig|1736240.5.peg.5031

Subsystem: Lysine biosynthesis